Path2Models BMID000000142554: Cysteine and methionine metabolism
Organism: Chroococcidiopsis thermalis PCC 7203
30 reactions and 25 genes.
The model assigns no subsystems; reactions are grouped by the KEGG pathway of their KEGG reaction, so a group may be only a fragment of its pathway. Arrows are two-way because the pipeline did not curate directions.

reaction | equation | compartment | EC | gene rule | PMID
ATP:L-aspartate 4-phosphotransferase | ATP + L-aspartate(1-) <-> 4-phosphonato-L-aspartic acid(2-) + ADP | intracellular | 2.7.2.4 | Chro_5380 | -
L-Aspartate-4-semialdehyde:NADP+ oxidoreductase (phosphorylating) | H(+) + 4-phosphonato-L-aspartic acid(2-) + NADPH <-> L-aspartate 4-semialdehyde + NADP(+) + phosphate | intracellular | 1.2.1.11 | Chro_1801 | -
L-Homoserine:NAD+ oxidoreductase | H(+) + NADH(2-) + L-aspartate 4-semialdehyde <-> L-homoserine zwitterion + NAD(+) | intracellular | 1.1.1.3 | Chro_0974 | -
L-homoserine:NADP+ oxidoreductase | H(+) + L-aspartate 4-semialdehyde + NADPH <-> L-homoserine zwitterion + NADP(+) | intracellular | 1.1.1.3 | Chro_0974 | -
Acetyl-CoA:L-homoserine O-acetyltransferase | CoA + O-acetyl-L-homoserine zwitterion <-> acetyl-CoA(4-) + L-homoserine zwitterion | intracellular | 2.3.1.31 | Chro_1119 | -
acetyl-CoA:L-serine O-acetyltransferase | CoA + O-acetyl-L-serine zwitterion <-> acetyl-CoA(4-) + L-serine | intracellular | 2.3.1.30 | Chro_4492 or Chro_4590 | -
S-methyl-5-thio-D-ribulose-1-phosphate hydro-lyase | H2O + 5-(methylsulfanyl)-2,3-dioxopentyl phosphate(2-) <-> S-methyl-5-thio-D-ribulose 1-phosphate(2-) | intracellular | 4.2.1.109 | Chro_2928 | -
5-Methylthio-5-deoxy-D-ribose-1-phosphate ketol-isomerase | S-methyl-5-thio-alpha-D-ribose 1-phosphate(2-) <-> S-methyl-5-thio-D-ribulose 1-phosphate(2-) | intracellular | 5.3.1.23 | Chro_4164 | -
S-methyl-5'-thioadenosine:phosphate S-methyl-5-thio-alpha-D-ribosyl-transferase | adenine + S-methyl-5-thio-alpha-D-ribose 1-phosphate(2-) <-> 5'-S-methyl-5'-thioadenosine + phosphate | intracellular | 2.4.2.28 | Chro_4514 | -
Methylthioadenosine methylthioribohydrolase | adenine + 5-S-methyl-5-thio-alpha-D-ribofuranose <-> 5'-S-methyl-5'-thioadenosine + H2O | intracellular | 3.2.2.16, 3.2.2.9 | Chro_3564 | -
S-adenosylmethioninamine:putrescine 3-aminopropyltransferase | H(+) + spermidine(3+) + 5'-S-methyl-5'-thioadenosine <-> putrescine + S-adenosylmethioninaminium | intracellular | 2.5.1.16 | Chro_4349 | -
S-adenosyl-L-methionine carboxy-lyase [(5-deoxy-5-adenosyl)(3-aminopropyl)methylsulfonium-forming] | H(+) + S-adenosyl-L-methionine <-> CO(2) + S-adenosylmethioninaminium | intracellular | 4.1.1.50 | Chro_4350 | -
S-adenosylmethioninamine:spermidine 3-aminopropyltransferase | H(+) + 5'-S-methyl-5'-thioadenosine + spermine(4+) <-> spermidine(3+) + S-adenosylmethioninaminium | intracellular | 2.5.1.16, 2.5.1.22 | Chro_4349 | -
S-Adenosyl-L-homocysteine homocysteinylribohydrolase | adenine + S-(5-deoxy-D-ribos-5-yl)-L-homocysteine zwitterion <-> S-adenosyl-L-homocysteine + H2O | intracellular | 3.2.2.9 | Chro_3564 | -
S-Adenosyl-L-homocysteine hydrolase | S-adenosyl-L-homocysteine + H2O <-> homocysteine zwitterion + adenosine | intracellular | 3.3.1.1 | Chro_2622 | -
5-Methyltetrahydrofolate:L-homocysteine S-methyltransferase | L-methionine zwitterion + (6S)-5,6,7,8-tetrahydrofolate <-> homocysteine zwitterion + 5-methyltetrahydrofolate(2-) | intracellular | 2.1.1.13, 2.1.1.14 | Chro_2226 | -
S-Adenosyl-L-methionine:L-homocysteine S-methyltransferase | H(+) + S-adenosyl-L-homocysteine + L-methionine zwitterion <-> homocysteine zwitterion + S-adenosyl-L-methionine | intracellular | 2.1.1.-, 2.1.1.10 | Chro_2226 | -
ATP:L-methionine S-adenosyltransferase | H2O + ATP + L-methionine zwitterion <-> diphosphate(3-) + S-adenosyl-L-methionine + phosphate | intracellular | 2.5.1.6 | Chro_5498 | -
S-Adenosyl-L-methionine:DNA (cytosine-5-)-methyltransferase | H(+) + a DNA 5-methylcytosine + S-adenosyl-L-homocysteine <-> DNA-Cytosines + S-adenosyl-L-methionine | intracellular | 2.1.1.37 | Chro_0155 or Chro_0462 or Chro_5416 | -
Trimethylaminoacetate:L-homosysteine S-methyltransferase | homocysteine zwitterion + betaine <-> N,N-dimethylglycine zwitterion + L-methionine zwitterion | intracellular | 2.1.1.5 | Chro_2226 | -
5-Methyltetrahydropteroyltri-L-glutamate:L-homocysteine S-methyltransferase | homocysteine zwitterion + 5-methyltetrahydropteroyltri-L-glutamate(4-) <-> tetrahydropteroyltri-L-glutamate(4-) + L-methionine zwitterion | intracellular | 2.1.1.14 | Chro_2226 | -
2-hydroxy-5-(methylthio)-3-oxopent-1-enyl phosphate phosphohydrolase | H2O + 5-(methylsulfanyl)-2,3-dioxopentyl phosphate(2-) <-> H(+) + 1,2-dihydroxy-3-keto-5-methylthiopentene + phosphate | intracellular | 3.1.3.77, 3.1.3.87 | Chro_0354 | -
1,2-dihydroxy-5-(methylthio)pent-1-en-3-one:oxygen oxidoreductase (formate-forming) | H(+) + 4-methylthio-2-oxobutanoate + formate <-> dioxygen + 1,2-dihydroxy-3-keto-5-methylthiopentene | intracellular | 1.13.11.54 | Chro_2929 | -
1,2-dihydroxy-5-(methylthio)pent-1-en-3-one:oxygen oxidoreductase (formate- and CO-forming) | H(+) + dioxygen + 1,2-dihydroxy-3-keto-5-methylthiopentene <-> H(+) + 3-(methylthio)propionate + carbon monoxide(1+) + formate | intracellular | 1.13.11.53 | Chro_2929 | -
O3-acetyl-L-serine:hydrogen-sulfide 2-amino-2-carboxyethyltransferase | acetate + L-cysteine zwitterion <-> O-acetyl-L-serine zwitterion + hydrogen sulfide | intracellular | 2.5.1.47, 2.5.1.49, 2.5.1.65, 4.2.99.8 | Chro_4093 or Chro_5595 | -
L-cysteate:2-oxoglutarate aminotransferase | 2-oxoglutarate + L-cysteate(1-) <-> 3-sulfonatopyruvate(2-) + L-glutamate | intracellular | 2.6.1.1 | Chro_5233 | -
3-sulfino-L-alanine:2-oxoglutarate aminotransferase | 2-oxoglutarate + 3-sulfino-L-alanine <-> 3-sulfinyl-pyruvate + L-glutamate | intracellular | 2.6.1.-, 2.6.1.1 | Chro_5233 | -
L-Cysteine:2-oxoglutarate aminotransferase | 2-oxoglutarate + L-cysteine zwitterion <-> 3-mercaptopyruvate + L-glutamate | intracellular | 2.6.1.1, 2.6.1.3 | Chro_5233 | -
3-Mercaptopyruvate:cyanide sulfurtransferase | pyruvate + trioxidosulfanidosulfate(1-) <-> 3-mercaptopyruvate + HSO(3)(-) | intracellular | 2.8.1.2 | Chro_2597 or Chro_3998 | -
L-cysteine:2-oxoglutarate aminotransferase | 2-oxoglutarate + L-cysteine zwitterion <-> 3-mercaptopyruvate + glutamate(1-) | intracellular | 2.6.1.1 | Chro_5233 | -

Genes: Chro_5380, Chro_1801, Chro_0974, Chro_2929, Chro_2928, Chro_4164, Chro_4514, Chro_3564, Chro_4349, Chro_4350, Chro_2226, Chro_5498, Chro_2622, Chro_0155, Chro_0462, Chro_5416, Chro_0354, Chro_4093, Chro_5595, Chro_4492, Chro_4590, Chro_5233, Chro_2597, Chro_3998, Chro_1119